One subsystem of The Consensus Genome-Scale Metabolic Model of Yeast (hongzhonglu/digital_cell_course), a genome-scale metabolic model of Saccharomyces cerevisiae S288C: 17 reactions and 21 genes.

reaction | equation | compartment | EC | gene rule | PMID
citrate to cis-aconitate(3-), cytoplasmic | citrate <-> cis-aconitate + H2O | cytoplasm | 4.2.1.3 | ACO1 [YLR304C] | 15975908
cis-aconitate(3-) to isocitrate | cis-aconitate + H2O <-> isocitrate | cytoplasm | 4.2.1.3 | ACO1 [YLR304C] | 15975908
isocitrate dehydrogenase (NADP) | isocitrate + NADP(+) <-> 2-oxoglutarate + CO2 + NADPH | cytoplasm | 1.1.1.42 | IDP2 [YLR174W] | 9175438
fumarase, cytoplasmic | fumarate + H2O <-> (S)-malate | cytoplasm | 4.2.1.2 | FUM1 [YPL262W] | 11585823, 20231875
malate dehydrogenase, cytoplasmic | (S)-malate + NAD <-> H+ + NADH + oxaloacetate | cytoplasm | 1.1.1.37 | MDH2 [YOL126C] | 11914276
malate dehydrogenase, peroxisomal | (S)-malate + NAD <-> H+ + NADH + oxaloacetate | peroxisome | 1.1.1.37 | MDH3 [YDL078C] | 9175438
citrate synthase, peroxisomal | acetyl-CoA + H2O + oxaloacetate -> citrate + CoA + H+ | peroxisome | 2.3.3.16 | CIT2 [YCR005C] | 10587442
cis-aconitate(3-) to isocitrate | cis-aconitate + H2O <-> isocitrate | mitochondrion | 4.2.1.3 | ACO1 [YLR304C] | 21623372
isocitrate dehydrogenase | isocitrate + NADP(+) -> 2-oxoglutarate + CO2 + NADPH | mitochondrion | 1.1.1.42 | IDP1 [YDL066W] | 1989987, 8099357
oxoglutarate dehydrogenase (lipoamide) | 2-oxoglutarate + H+ + lipoamide -> CO2 + S(8)-succinyldihydrolipoamide | mitochondrion | 1.2.4.2, 1.8.1.4, 2.3.1.61 | (KGD2 [YDR148C] and LPD1 [YFL018C] and KGD1 [YIL125W] and KGD4 [YFR049W]) or (KGD2 [YDR148C] and LPD1 [YFL018C] and KGD1 [YIL125W]) | 10224250
oxoglutarate dehydrogenase (dihydrolipoamide S-succinyltransferase) | CoA + S(8)-succinyldihydrolipoamide -> dihydrolipoamide + succinyl-CoA | mitochondrion | 1.2.4.2, 1.8.1.4, 2.3.1.61 | (KGD2 [YDR148C] and LPD1 [YFL018C] and KGD1 [YIL125W] and KGD4 [YFR049W]) or (KGD2 [YDR148C] and LPD1 [YFL018C] and KGD1 [YIL125W]) | 2178788
citrate synthase | acetyl-CoA + H2O + oxaloacetate -> citrate + CoA + H+ | mitochondrion | 2.3.3.1 | CIT1 [YNR001C] or CIT3 [YPR001W] | 9140965
citrate to cis-aconitate(3-) | citrate <-> cis-aconitate + H2O | mitochondrion | 4.2.1.3 | ACO1 [YLR304C] | 21623372
fumarase | fumarate + H2O <-> (S)-malate | mitochondrion | 4.2.1.2 | FUM1 [YPL262W] | 9627400
malate dehydrogenase | (S)-malate + NAD <-> H+ + NADH + oxaloacetate | mitochondrion | 1.1.1.37 | MDH1 [YKL085W] | 9175438
fumarate reductase | FADH2 + fumarate <-> FAD + H+ + succinate | mitochondrion | 1.3.1.6 | FRD1 [YEL047C] | 22672422, 8946166, 9587404
succinate dehydrogenase (ubiquinone-6) | succinate + ubiquinone-6 <-> fumarate + ubiquinol-6 | mitochondrion | 1.3.5.1 | (SDH4 [YDR178W] and SDH9 [YJL045W] and SDH3 [YKL141W] and SDH2 [YLL041C]) or (SDH4 [YDR178W] and SDH3 [YKL141W] and SDH1 [YKL148C] and SDH2 [YLL041C]) or (SHH4 [YLR164W] and SDH9 [YJL045W] and SDH3 [YKL141W] and SDH2 [YLL041C]) | 9929002

Genes: ACO1, CIT1, CIT3, CIT2, FUM1, FRD1, IDP2, MDH1, MDH2, MDH3, KGD2, LPD1, KGD1, KGD4, SDH4, SDH9, SDH3, SDH2, SDH1, SHH4, IDP1

Subsystem: Citrate cycle (TCA cycle)